One subsystem of Model Exported from COBRA Toolbox (Porthmeus/MeMoMe), a genome-scale metabolic model of an organism or community that the file does not name: 20 reactions.

Boundary reactions, extracellular space, leaves the system: L-Arginine; L-Histidine; L-Threonine; Glycine; L-Methionine; L-Alanine; L-Glutamate; L-Aspartate; L-Lysine; L-Serine; L-Proline; L-Cysteine; L-Glutamine; L-Leucine; L-Tyrosine; L-Asparagine; L-Isoleucine; L-Phenylalanine; L-Tryptophan; L-Valine.

Subsystem: (96) Exchange Reaction- Amino acids